AGORA2 Streptococcus agalactiae GB00555: genome-scale metabolic model of Streptococcus agalactiae GB00555 (version 2.01)
AGORA2 reconstructs the metabolism of human-associated microbes: drafts from KBase/ModelSEED refined with the DEMETER pipeline (Heinken et al. 2023, PMID 36658342).

The model has 2172 reactions, 1959 metabolites and 884 genes. Metabolites by compartment: cytosol 1501, extracellular space 458.

Subsystems (reactions, genes):
- Exchange/demand reaction: 470, 121
- Transport, extracellular: 462, 130
- Drug metabolism: 171, 2
- Glycerophospholipid metabolism: 130, 40
- Fatty acid synthesis: 120, 9
- Nucleotide interconversion: 70, 49
- Cell wall biosynthesis: 61, 35
- Glycolysis/gluconeogenesis: 34, 47
- Folate metabolism: 28, 27
- Xenobiotics metabolism: 26, 21
- Methionine and cysteine metabolism: 23, 28
- Pyruvate metabolism: 23, 38
- Pyrimidine synthesis: 22, 20
- Ubiquinone and other terpenoid-quinone biosynthesis: 20, 4
- Starch and sucrose metabolism: 19, 12
- Arginine and proline metabolism: 18, 27
- Aminosugar metabolism: 18, 27
- Peptide metabolism: 18, 2
- Fructose and mannose metabolism: 17, 28
- Pentose phosphate pathway: 17, 30
- Glycine, serine, alanine, and threonine metabolism: 16, 18
- Flavonoid, isoflavonoid, and polyphenol metabolism: 16, 11
- Pentose and glucuronate interconversions: 15, 20
- Purine catabolism: 14, 16
- NAD metabolism: 14, 16
- Vitamin B2 metabolism: 13, 14
- Histidine metabolism: 13, 5
- Reactions with no subsystem: 13, 18
- Pyrimidine catabolism: 12, 13
- Valine, leucine, and isoleucine metabolism: 12, 6
- Fatty acid oxidation: 11, 11
- Purine synthesis: 11, 10
- Phenylalanine metabolism: 11, 15
- CoA synthesis: 10, 11
- Propanoate metabolism: 10, 18
- Vitamin B12 metabolism: 10, 0
- Thiamine metabolism: 10, 18
- Alanine and aspartate metabolism: 8, 8
- Terpenoid backbone biosynthesis: 8, 6
- Galactose metabolism: 8, 12
- Miscellaneous: 8, 11
- Beta-alanine metabolism: 7, 11
- Heme synthesis: 7, 1
- Squalene and cholesterol synthesis: 7, 14
- Vitamin B6 metabolism: 6, 6
- Tryptophan metabolism: 6, 6
- Glyoxylate and dicarboxylate metabolism: 6, 7
- Inositol phosphate metabolism: 6, 5
- Plant polysaccharide degradation: 5, 4
- Lysine metabolism: 5, 4
- Butanoate metabolism: 5, 10
- Sulfur metabolism: 5, 11
- Glutamate metabolism: 5, 5
- Glutathione metabolism: 5, 6
- Urea cycle: 5, 6
- Nucleotide salvage pathway: 4, 8
- Nucleotide sugar metabolism: 4, 9
- Tetrahydrobiopterin metabolism: 4, 4
- Cholesterol metabolism: 4, 3
- O-glycan degradation: 4, 1
- Vitamin A metabolism: 4, 6
- Tyrosine metabolism: 3, 8
- Bile acid metabolism: 3, 5
- Geraniol degradation: 3, 5
- Fatty acid biosynthesis: 3, 1
- Benzoate degradation: 2, 3
- Zeatin biosynthesis: 2, 2
- Toluene degradation: 2, 2
- N-glycan degradation: 2, 1
- Ascorbate and aldarate metabolism: 2, 4
- Biotin metabolism: 2, 5
- Atrazine degradation: 2, 4
- C5-branched dibasic acid metabolism: 2, 4
- tRNA Charging: 2, 1
- Bile acid synthesis: 2, 4
- Lipopolysaccharide biosynthesis: 2, 3
- Histone phosphorylation: 2, 4
- Limonene and pinene degradation: 2, 2
- Unassigned: 2, 6
- Selenoamino acid metabolism: 2, 4
- ROS detoxification: 2, 2
- Taurine and hypotaurine metabolism: 2, 5
- Others: 2, 5
- Carbon fixation pathways in prokaryotes: 1, 1
- Steroid metabolism: 1, 1
- Sphingolipid metabolism: 1, 2
- Biosynthesis of siderophore group nonribosomal peptides: 1, 3
- Primary amine metabolism: 1, 3
- Citric acid cycle: 1, 2
- Cyanoamino acid metabolism: 1, 3
- Oxidative phosphorylation: 1, 2
- Lipoate metabolism: 1, 2
- CoA catabolism: 1, 1